Galactose metabolism in Bacillus thuringiensis HD 771
Subsystem of AGORA2 Bacillus thuringiensis HD 771, a genome-scale metabolic model of Bacillus thuringiensis HD 771, version 2.01. It holds 4 reactions and 7 genes.

- D-galactopyranose 1-phosphate + proton + UTP <=> Diphosphate + UDP-D-galactose(2-) in the cytosol. Galactose-1-Phosphate Uridylyltransferase (EC 2.7.7.10, 2.7.7.64), encoded by BTG_RS19460.
- UDPglucose <=> UDP-D-galactose(2-) in the cytosol. UDPglucose 4-Epimerase (EC 5.1.3.2), encoded by BTG_RS20845 or BTG_RS01940 or BTG_RS21755.
- D-Glucose 1-phosphate + proton + UTP <=> Diphosphate + UDPglucose in the cytosol. UTP-Glucose-1-Phosphate Uridylyltransferase (EC 2.7.7.9), encoded by BTG_RS21720 or BTG_RS23915.
- Water + Lactose => D-Galactose + D-glucose in the cytosol. b-galactosidase (EC 3.2.1.23), encoded by BTG_RS18990.

Genes: BTG_RS19460, BTG_RS21720, BTG_RS23915, BTG_RS18990, BTG_RS20845, BTG_RS01940, BTG_RS21755